# Galactose metabolism - Mycobacterium tuberculosis F11
KEGG pathway mtf00052
Organism: Mycobacterium tuberculosis F11 (Prokaryotes > Bacteria > Actinomycetota > Mycobacterium)
Derived from the reference map by orthology, which does not show that the pathway is active here.
Class: Metabolism > Carbohydrate metabolism

UDP-Gal biosynthesis, Gal => UDP-Gal (module M00554, complete in this genome):
Step 1: alpha-D-Galactose => alpha-D-Galactose 1-phosphate. ATP + alpha-D-Galactose <=> ADP + alpha-D-Galactose 1-phosphate (R01092, EC 2.7.1.6). Catalysed by galactokinase: TBFG_10631.
Step 2: alpha-D-Galactose 1-phosphate <=> UDP-alpha-D-galactose. UDP-glucose + alpha-D-Galactose 1-phosphate <=> D-Glucose 1-phosphate + UDP-alpha-D-galactose (R00955, EC 2.7.7.12). Catalysed by UDPglucose--hexose-1-phosphate uridylyltransferase: TBFG_10629, TBFG_10630.

UDP-Galf biosynthesis, UDP-Glc => UDP-Galf (module M01004, complete in this genome):
Step 1: UDP-glucose <=> UDP-alpha-D-galactose (R00291, EC 5.1.3.2). Catalysed by UDP-glucose 4-epimerase: TBFG_10512, TBFG_13665.
Step 2: UDP-alpha-D-galactose <=> UDP-alpha-D-galactofuranose (R00505, EC 5.4.99.9). Catalysed by UDP-galactopyranose mutase: TBFG_13843.

Further reactions:
D-Tagatose 6-phosphate <=> D-Tagatose 1,6-bisphosphate. D-Tagatose 6-phosphate + ATP <=> D-Tagatose 1,6-bisphosphate + ADP (R03236, EC 2.7.1.11). Catalysed by 6-phosphofructokinase 2: TBFG_12066; ATP-dependent phosphofructokinase / diphosphate-dependent phosphofructokinase: TBFG_13025.
D-Tagatose 6-phosphate <=> D-Tagatose 1,6-bisphosphate. CTP + D-Tagatose 6-phosphate <=> CDP + D-Tagatose 1,6-bisphosphate (R03237, EC 2.7.1.11). Catalysed by 6-phosphofructokinase 2: TBFG_12066.
D-Tagatose 6-phosphate <=> D-Tagatose 1,6-bisphosphate. UTP + D-Tagatose 6-phosphate <=> UDP + D-Tagatose 1,6-bisphosphate (R03238, EC 2.7.1.11). Catalysed by 6-phosphofructokinase 2: TBFG_12066.
D-Tagatose 6-phosphate <=> D-Tagatose 1,6-bisphosphate. ITP + D-Tagatose 6-phosphate <=> IDP + D-Tagatose 1,6-bisphosphate (R03239, EC 2.7.1.11). Catalysed by 6-phosphofructokinase 2: TBFG_12066.
alpha-D-Glucose <=> alpha-D-Glucose 6-phosphate. ATP + alpha-D-Glucose <=> ADP + alpha-D-Glucose 6-phosphate (R01786, EC 2.7.1.2). Catalysed by glucokinase: TBFG_10663.
Sucrose => D-Glucose + D-Fructose. Sucrose + H2O <=> D-Fructose + D-Glucose (R00801, EC 3.2.1.20). Catalysed by alpha-glucosidase: TBFG_12496.
D-Glucose 1-phosphate <=> UDP-glucose. UTP + D-Glucose 1-phosphate <=> Diphosphate + UDP-glucose (R00289, EC 2.7.7.9). Catalysed by UTP--glucose-1-phosphate uridylyltransferase: TBFG_11011.
D-Glucose 1-phosphate <=> alpha-D-Glucose 6-phosphate (R00959, EC 5.4.2.2). Catalysed by phosphoglucomutase: TBFG_13085.

Modules complete in this genome:
UDP-Gal biosynthesis, Gal => UDP-Gal (M00554)
UDP-Galf biosynthesis, UDP-Glc => UDP-Galf (M01004)
